One subsystem of AGORA2 Plesiomonas shigelloides 302 73, a genome-scale metabolic model of Plesiomonas shigelloides 302 73, version 2.01: 183 reactions and 107 genes.
Reactions are grouped by the subsystem they have in other AGORA2 strains.

1. Demand for ATP, Cytosolic
   ATP + H2O → ADP + H+ + phosphate  (cytoplasm)

2. DNA replication
   → DNA replication  (cytoplasm)
   Genes: g.31988.CDS.3187 and (g.31988.CDS.1172 or g.31988.CDS.101) and (g.31988.CDS.604 or g.31988.CDS.725) and g.31988.CDS.405 and g.31988.CDS.2226 and (g.31988.CDS.1851 or g.31988.CDS.1310) and g.31988.CDS.1873 and g.31988.CDS.1729 and unknown genes and (g.31988.CDS.3097 or g.31988.CDS.3234) and g.31988.CDS.2264 and g.31988.CDS.1102 and g.31988.CDS.1967 and unknown genes and g.31988.CDS.1949 and unknown gene and g.31988.CDS.1844 and g.31988.CDS.1549 and unknown gene and g.31988.CDS.2304 and g.31988.CDS.1897

3. Protein biosynthesis
   → Protein biosynthesis  (cytoplasm)
   Genes: unknown gene and g.31988.CDS.1878 and g.31988.CDS.1769 and g.31988.CDS.3259 and g.31988.CDS.2786 and g.31988.CDS.1848 and g.31988.CDS.1021 and g.31988.CDS.777 and g.31988.CDS.1596 and g.31988.CDS.1308 and (g.31988.CDS.2855 or g.31988.CDS.311) and g.31988.CDS.2929 and g.31988.CDS.2952 and g.31988.CDS.1254 and unknown gene and g.31988.CDS.1810 and g.31988.CDS.645 and g.31988.CDS.3043 and g.31988.CDS.547 and g.31988.CDS.3191 and g.31988.CDS.2267 and g.31988.CDS.1251 and g.31988.CDS.3082 and g.31988.CDS.2398 and g.31988.CDS.2503 and g.31988.CDS.2184 and g.31988.CDS.2483 and g.31988.CDS.1841 and g.31988.CDS.1725 and g.31988.CDS.1032 and g.31988.CDS.1524 and g.31988.CDS.1567 and g.31988.CDS.1979 and g.31988.CDS.1481 and g.31988.CDS.1127 and unknown gene and g.31988.CDS.1068 and g.31988.CDS.2842 and g.31988.CDS.2802 and g.31988.CDS.2349 and g.31988.CDS.1169 and g.31988.CDS.1155 and g.31988.CDS.1742 and g.31988.CDS.233 and g.31988.CDS.3130 and g.31988.CDS.1493 and g.31988.CDS.2613 and g.31988.CDS.2175 and g.31988.CDS.1540 and g.31988.CDS.1034 and g.31988.CDS.1341 and g.31988.CDS.1095 and g.31988.CDS.1150 and g.31988.CDS.941 and g.31988.CDS.2983 and g.31988.CDS.1722 and g.31988.CDS.1618 and g.31988.CDS.1392 and g.31988.CDS.3095 and g.31988.CDS.1468 and g.31988.CDS.2897 and g.31988.CDS.991 and g.31988.CDS.954 and g.31988.CDS.385 and g.31988.CDS.1634 and g.31988.CDS.3212 and g.31988.CDS.3165 and g.31988.CDS.1383 and g.31988.CDS.1865 and g.31988.CDS.550 and g.31988.CDS.1766 and g.31988.CDS.1849 and g.31988.CDS.948 and g.31988.CDS.1607 and g.31988.CDS.1273 and g.31988.CDS.1105 and g.31988.CDS.1140

4. RNA transcription
   → RNA transcription  (cytoplasm)
   Genes: g.31988.CDS.2565 and g.31988.CDS.360 and g.31988.CDS.1212 and g.31988.CDS.2604 and g.31988.CDS.1080 and unknown gene and g.31988.CDS.2372 and g.31988.CDS.3190 and g.31988.CDS.2960 and g.31988.CDS.1351 and g.31988.CDS.3195 and g.31988.CDS.1414 and unknown gene

Boundary reactions, cytoplasm, leaves the system: 2-(Hydroxymethyl)phenol; 4-Hydroxy-benzyl alcohol; 5-deoxyribose; 5-Methylthio-D-ribose; S-Adenosyl-4-methylthio-2-oxobutanoate; Hydroquinone; Sodium; Biotin; 5-Deoxyadenosine; L-homocysteine; KDO(2)-lipid IV(A) with laurate; [ThiS protein].

Boundary reactions, cytoplasm, both ways: 4,5-dihydroxy-2,3-pentanedione; Produced biomass; Sulfur; Thiocarboxy-[ThiS protein].

Boundary reactions, extracellular, both ways: 1,5-Diaminopentane; meso-2,6-Diaminoheptanedioate; 2-Demethylmenaquinone 8; L-dopa; 3-methyl-2-oxopentanoate; 4-Aminobutanoate; 4-Aminobenzoate; 5-hydroxy-L-tryptophan; 7-Aminoclonazepam; 7-Dehydrochenodeoxycholate; 3alpha,12alpha-Dihydroxy-7-oxo-5beta-cholanate; chenodeoxycholate; Acetate; Acetaldehyde; N-acetyl-D-glucosamine; Adenosine; Adenosylcobalamin; L-alanyl-L-aspartate; L-alanyl-L-glutamine; L-alanyl-L-glutamate; L-alanylglycine; L-alanyl-L-histidine; L-alanyl-L-leucine; L-alanyl-L-threonine; Allantoin; 7-Amino Nitrozepam; Arbutin; L-arginine; Arsenobetaine; L-aspartate; calcium(2+); Cob(I)alamin; Cob(II)alamin; Cadmium; L-cysteinylglycine; Chloramphenicol; Cholate; Chloride; Carbon dioxide; Co2+; cytosine; Cu2+; Cytidine; Clonazepam; 2-deoxyadenosine; Deoxycytidine; Gemcitabine; 2,2-Difluorodeoxyuridine; Deoxyguanosine; Deoxyinosine; Dimethyl sulfide; Dimethyl sulfoxide; Dopamine; 2-deoxy-D-ribose; Deoxyuridine; Ethanol; Fe2+; Fe3+; Formate; D-Fructose; Fumarate; D-Galactose; galactitol; D-Glucosamine; glycolaldehyde; D-glucose; L-glutamate; Glycyl-L-asparagine; Glycyl-L-aspartate; glycine betaine; Glycerol; Glycerol 3-phosphate; Gly-Cys; Glycyl-L-glutamine; Glycyl-L-glutamate; Glycylleucine; Glycyl-L-methionine; Glycylphenylalanine; Glycylproline; Glycyl-L-tyrosine; Guanine; proton; Water; Hexadecanoate (n-C16:0); Hg2+; L-histidine; Hypoxanthine; L-isoleucine; Indole; Inosine; potassium; D-lactate; L-lactate; Lactulose; Lactose; L-leucine; L-lysine; L-malate; Maltose; D-Mannose; mannotriose (beta-1,4); Melibiose; methanol; D-Methionine; L-methionine; L-methionyl-L-alanine; L-Methionine Sulfoxide; magnesium; Mn2+; D-Mannitol; Menaquinone 8; Sodium; Nitrosochloramphenicol; Ammonium; NMN; Nitrite; Nitrate; Nitrazepam, Benzalin, Neozepam; O2; octadecanoate (n-C18:0); Ornithine; oxalate(2-); Lead; p-Cresol; L-phenylalanine; hydrogenphosphate; Pimelate; (R)-Pantothenate; Propionate; Diphosphate; Phenylpropanoate; L-proline; Putrescine; Pyridoxamine; Pyridoxal; Pyridoxine; R406; R788 (Fostamatinib); D-ribose; Salicin; D-glucitol; L-serine; sulfate; Spermidine; Serotonin; Succinate; Sucrose; Thiamin; Thymidine; trimethylamine.

Boundary reactions, extracellular, both ways: Trimethylamine N-oxide; Trehalose; L-tryptophan; Tryptamine; thiosulfate(2-); tetradecanoate (n-C14:0); L-tyrosine; uracil; Urea; Uridine; L-valine; Xanthine; Zinc.

Genes: g.31988.CDS.3187, g.31988.CDS.1172, g.31988.CDS.101, g.31988.CDS.604, g.31988.CDS.725, g.31988.CDS.405, g.31988.CDS.2226, g.31988.CDS.1851, g.31988.CDS.1310, g.31988.CDS.1873, g.31988.CDS.1729, g.31988.CDS.3097, g.31988.CDS.3234, g.31988.CDS.2264, g.31988.CDS.1102, g.31988.CDS.1967, g.31988.CDS.1949, g.31988.CDS.1844, g.31988.CDS.1549, g.31988.CDS.2304, g.31988.CDS.1897, g.31988.CDS.1878, g.31988.CDS.1769, g.31988.CDS.3259, g.31988.CDS.2786, g.31988.CDS.1848, g.31988.CDS.1021, g.31988.CDS.777, g.31988.CDS.1596, g.31988.CDS.1308, g.31988.CDS.2855, g.31988.CDS.311, g.31988.CDS.2929, g.31988.CDS.2952, g.31988.CDS.1254, g.31988.CDS.1810, g.31988.CDS.645, g.31988.CDS.3043, g.31988.CDS.547, g.31988.CDS.3191, g.31988.CDS.2267, g.31988.CDS.1251, g.31988.CDS.3082, g.31988.CDS.2398, g.31988.CDS.2503, g.31988.CDS.2184, g.31988.CDS.2483, g.31988.CDS.1841, g.31988.CDS.1725, g.31988.CDS.1032, g.31988.CDS.1524, g.31988.CDS.1567, g.31988.CDS.1979, g.31988.CDS.1481, g.31988.CDS.1127, g.31988.CDS.1068, g.31988.CDS.2842, g.31988.CDS.2802, g.31988.CDS.2349, g.31988.CDS.1169, g.31988.CDS.1155, g.31988.CDS.1742, g.31988.CDS.233, g.31988.CDS.3130, g.31988.CDS.1493, g.31988.CDS.2613, g.31988.CDS.2175, g.31988.CDS.1540, g.31988.CDS.1034, g.31988.CDS.1341, g.31988.CDS.1095, g.31988.CDS.1150, g.31988.CDS.941, g.31988.CDS.2983, g.31988.CDS.1722, g.31988.CDS.1618, g.31988.CDS.1392, g.31988.CDS.3095, g.31988.CDS.1468, g.31988.CDS.2897, g.31988.CDS.991, g.31988.CDS.954, g.31988.CDS.385, g.31988.CDS.1634, g.31988.CDS.3212, g.31988.CDS.3165, g.31988.CDS.1383, g.31988.CDS.1865, g.31988.CDS.550, g.31988.CDS.1766, g.31988.CDS.1849, g.31988.CDS.948, g.31988.CDS.1607, g.31988.CDS.1273, g.31988.CDS.1105, g.31988.CDS.1140, g.31988.CDS.2565, g.31988.CDS.360, g.31988.CDS.1212, g.31988.CDS.2604, g.31988.CDS.1080, g.31988.CDS.2372, g.31988.CDS.3190, g.31988.CDS.2960, g.31988.CDS.1351, g.31988.CDS.3195, g.31988.CDS.1414

Subsystem: Exchange/demand reaction